One subsystem of Generated by homology with MetaCyc database (JunGeng/Microbiota-D3), a genome-scale metabolic model of Anaerobutyricum hallii DSM 3353: 5 reactions and 8 genes.

reaction | equation | compartment | EC | gene rule | PMID
1-deoxy-D-xylulose-5-phosphate synthase;1-deoxy-D-xylulose 5-phosphate synthase;1-deoxyxylulose-5-phosphate synthase | D-glyceraldehyde 3-phosphate + H+ + pyruvate => CO2 + 1-deoxy-D-xylulose 5-phosphate | system | 2.2.1.7 | KDJ91_RS02360 or dxs or KDJ91_RS00780 or WP_044923095.1 | -
1-deoxy-D-xylulose 5-phosphate reductoisomerase;1-deoxy-D-ribulose 5-phosphate reductoisomerase | 2-C-methyl-D-erythritol 4-phosphate + NADP+ <=> 1-deoxy-D-xylulose 5-phosphate + NADPH + H+ | system | 1.1.1.267 | dxr | -
2-C-methyl-D-erythritol 4-phosphate cytidylyltransferase;4-diphosphocytidyl-2C-methyl-D-erythritol synthase | 2-C-methyl-D-erythritol 4-phosphate + CTP + H+ => 4-(cytidine 5'-diphospho)-2-C-methyl-D-erythritol + diphosphate | system | 2.7.7.60 | ispD | -
4-(cytidine 5'-diphospho)-2-C-methyl-D-erythritol kinase;4-diphosphocytidyl-2-C-methyl-D-erythritol kinase | 4-(cytidine 5'-diphospho)-2-C-methyl-D-erythritol + ATP => 2-phospho-4-(cytidine 5'-diphospho)-2-C-methyl-D-erythritol + ADP + H+ | system | 2.7.1.148 | ispE | -
2-C-methyl-D-erythritol 2,4-cyclodiphosphate synthase;2C-methyl-D-erythritol 2,4-cyclodiphosphate synthase | 2-phospho-4-(cytidine 5'-diphospho)-2-C-methyl-D-erythritol => 2-C-methyl-D-erythritol-2,4-cyclodiphosphate + CMP | system | 4.6.1.12 | ispF | -

Subsystem: methylerythritol phosphate pathway II